AGORA2 Staphylococcus aureus M0799: Galactose metabolism
Organism: Staphylococcus aureus M0799
9 reactions and 7 genes.

reaction | equation | compartment | EC | gene rule | PMID
6PGALSZ: 6-phospho-beta-galactosidase | Water + Lactose 6-phosphate ⇌ 6-Phospho-D-galactose + D-glucose | cytosol | 3.2.1.85 | - | -
6PGALSZ2i: 6-phospho-beta-galactosidase | Water + Lactose 6-phosphate ⇌ 6-Phospho-D-galactose + beta D-glucose | cytosol | 3.2.1.85 | U3I_RS05425 | -
GAL6PI: galactose-6-phosphate isomerase | 6-Phospho-D-galactose ⇌ D-Tagatose 6-phosphate | cytosol | 5.3.1.26 | - | -
GLTPD: Galactitol-1-phosphate dehydrogenase | Galactitol 1-phosphate + Nicotinamide adenine dinucleotide ⇌ proton + Nicotinamide adenine dinucleotide - reduced + D-Tagatose 6-phosphate | cytosol | 1.1.1.251 | U3I_RS09125 or U3I_RS09305 | -
GALK: Galactokinase | ATP + D-Galactose → ADP + D-galactopyranose 1-phosphate + proton | cytosol | 2.7.1.6 | - | -
UGLT: UDPglucose-Hexose-1-Phosphate Uridylyltransferase | D-galactopyranose 1-phosphate + UDPglucose ⇌ D-Glucose 1-phosphate + UDP-D-galactose(2-) | cytosol | 2.7.7.12 | - | -
GALU: UTP-Glucose-1-Phosphate Uridylyltransferase | D-Glucose 1-phosphate + proton + UTP ⇌ Diphosphate + UDPglucose | cytosol | 2.7.7.9 | U3I_RS06920 | -
UDPG4E: UDPglucose 4-Epimerase | UDPglucose ⇌ UDP-D-galactose(2-) | cytosol | 5.1.3.2 | U3I_RS08705 or U3I_RS08530 | -
TGBPA: Tagatose-bisphosphate aldolase | D-Tagatose 1,6-biphosphate ⇌ Dihydroxyacetone phosphate + Glyceraldehyde 3-phosphate | cytosol | 4.1.2.40 | U3I_RS05440 | -

Genes: U3I_RS05425, U3I_RS06920, U3I_RS09125, U3I_RS09305, U3I_RS05440, U3I_RS08705, U3I_RS08530